Cardiolipin Biosynthesis CL(13:0/i-13:0/a-15:0/17:0) (SMP0197161)

Organism: Homo sapiens
Category: Metabolic

Description
Cardiolipin (CL) is an important component of the inner mitochondrial membrane where it constitutes about 20% of the total lipid composition. It is essential for the optimal function of numerous enzymes that are involved in mitochondrial energy metabolism (Wikipedia). Cardiolipin biosynthesis occurs mainly in the mitochondria, but there also exists an alternative synthesis route for CDP-diacylglycerol that takes place in the endoplasmic reticulum. This second route may supplement this pathway. All membrane-localized enzymes are coloured dark green in the image. First, dihydroxyacetone phosphate (or glycerone phosphate) from glycolysis is used by the cytosolic enzyme glycerol-3-phosphate dehydrogenase [NAD(+)] to synthesize sn-glycerol 3-phosphate. Second, the mitochondrial outer membrane enzyme glycerol-3-phosphate acyltransferase esterifies an acyl-group to the sn-1 position of sn-glycerol 3-phosphate to form 1-acyl-sn-glycerol 3-phosphate (lysophosphatidic acid or LPA). Third, the enzyme 1-acyl-sn-glycerol-3-phosphate acyltransferase converts LPA into phosphatidic acid (PA or 1,2-diacyl-sn-glycerol 3-phosphate) by esterifying an acyl-group to the sn-2 position of the glycerol backbone. PA is then transferred to the inner mitochondrial membrane to continue cardiolipin synthesis. Fourth, magnesium-dependent phosphatidate cytidylyltransferase catalyzes the conversion of PA into CDP-diacylglycerol. Fifth, CDP-diacylglycerol--glycerol-3-phosphate 3-phosphatidyltransferase synthesizes phosphatidylglycerophosphate (PGP). Sixth, phosphatidylglycerophosphatase and protein-tyrosine phosphatase dephosphorylates PGP to form phosphatidylglycerol (PG). Last, cardiolipin synthase catalyzes the synthesis of cardiolipin by transferring a phosphatidyl group from a second CDP-diacylglycerol to PG. It requires a divalent metal cation cofactor.

Proteins
Glycerol-3-phosphate dehydrogenase [NAD(+)], cytoplasmic (GPD1, P21695); 1-Acyl-sn-glycerol-3-phosphate acyltransferase epsilon (AGPAT5, Q9NUQ2); Phosphatidate cytidylyltransferase 2 (CDS2, O95674); CDP-diacylglycerol--glycerol-3-phosphate 3-phosphatidyltransferase, mitochondrial (PGS1, Q32NB8); Phosphatidylglycerophosphatase and protein-tyrosine phosphatase 1 (PTPMT1, Q8WUK0); Cardiolipin synthase (CRLS1, Q9UJA2); Glycerol-3-phosphate acyltransferase

Genes in the diagram
GPAM

Metabolites
Coenzyme A; Cytidine monophosphate; Cytidine triphosphate; Dihydroxyacetone phosphate; Glycerol 3-phosphate; Hydrogen Ion; Isotridecanoyl-CoA; NAD; NADH; PG(16:0/16:0); Phosphate; Pyrophosphate; Tridecanoyl-CoA; Water

Reactions among these elements
1. Dihydroxyacetone phosphate + NADH => Glycerol 3-phosphate + NAD; catalysed by Glycerol-3-phosphate dehydrogenase [NAD(+)], cytoplasmic (GPD1)

References
PMID 16678169, PMID 21173190, PMID 22409430, PMID 18238778, PMID 16460752, PMID 24549054, PMID 7772607, PMID 14702039, PMID 17974005